# Cysteine and methionine metabolism - Zymomonas mobilis subsp. mobilis ZM4
KEGG pathway zmo00270
Organism: Zymomonas mobilis subsp. mobilis ZM4 (Prokaryotes > Bacteria > Alphaproteobacteria > Zymomonas)
Genes are placed on KEGG's reference pathway by orthology. The organism may not use every step.
Class: Metabolism > Amino acid metabolism

Cysteine and methionine are sulfur-containing amino acids. Cysteine is synthesized from serine through different pathways in different organism groups. In bacteria and plants, cysteine is converted from serine (via acetylserine) by transfer of hydrogen sulfide. In animals, methionine-derived homocysteine is used as sulfur source and its condensation product with serine (cystathionine) is converted to cysteine. Cysteine is metabolized to pyruvate in multiple routes. Methionine is an essential amino acid, which animals cannot synthesize. In bacteria and plants, methionine is synthesized from aspartate. S-Adenosylmethionine (SAM), synthesized from methionine and ATP, is a methyl group donor in many important transfer reactions including DNA methylation for regulation of gene expression. SAM may also be used to regenerate methionine in the methionine salvage pathway.

Cysteine biosynthesis, serine => cysteine (module M00021, complete in this genome)
(1) L-Serine <=> O-Acetyl-L-serine. L-Serine + Acetyl-CoA <=> O-Acetyl-L-serine + CoA (R00586, EC 2.3.1.30). Catalysed by serine O-acetyltransferase: ZMO1730.
(2) O-Acetyl-L-serine + Hydrogen sulfide => L-Cysteine. O-Acetyl-L-serine + Hydrogen sulfide <=> L-Cysteine + Acetate (R00897, EC 2.5.1.47). Catalysed by cysteine synthase: ZMO0748, ZMO0821.

Methionine biosynthesis, aspartate => homoserine => methionine (module M00017, partly present)
(1) L-Aspartate => 4-Phospho-L-aspartate. ATP + L-Aspartate <=> ADP + 4-Phospho-L-aspartate (R00480, EC 2.7.2.4). Catalysed by aspartate kinase: ZMO1653.
(2) 4-Phospho-L-aspartate => L-Aspartate 4-semialdehyde. L-Aspartate 4-semialdehyde + Orthophosphate + NADP+ <=> 4-Phospho-L-aspartate + NADPH + H+ (R02291, EC 1.2.1.11). Catalysed by aspartate-semialdehyde dehydrogenase: ZMO1407.
(3) L-Aspartate 4-semialdehyde <=> L-Homoserine. L-Homoserine + NAD+ <=> L-Aspartate 4-semialdehyde + NADH + H+ (R01773, EC 1.1.1.3). Catalysed by homoserine dehydrogenase: ZMO0483. Alternatively: L-Homoserine + NADP+ <=> L-Aspartate 4-semialdehyde + NADPH + H+ (R01775, EC 1.1.1.3). Catalysed by homoserine dehydrogenase: ZMO0483.
(4) L-Homoserine <=> O-Succinyl-L-homoserine. Succinyl-CoA + L-Homoserine <=> CoA + O-Succinyl-L-homoserine (R01777, EC 2.3.1.46). Catalysed by homoserine O-acetyltransferase/O-succinyltransferase: ZMO0225.
(5) O-Succinyl-L-homoserine => L-Cystathionine. Reaction R03260. No gene is listed for this step.
(6) From the product of step 3: L-Homoserine => O-Phospho-L-homoserine. Reaction R01771. No gene is listed for this step.
(7) O-Phospho-L-homoserine => L-Cystathionine. Reaction R13363. No gene is listed for this step.
(8) L-Cystathionine => L-Homocysteine. L-Cystathionine + H2O <=> L-Homocysteine + Ammonia + Pyruvate (R01286, EC 4.4.1.13). Catalysed by cysteine-S-conjugate beta-lyase: ZMO0327.
(9) L-Homocysteine => L-Methionine. 5-Methyltetrahydrofolate + L-Homocysteine <=> Tetrahydrofolate + L-Methionine (R00946, EC 2.1.1.13). Catalysed by 5-methyltetrahydrofolate--homocysteine methyltransferase: ZMO1745, ZMO1746. Alternatively: 5-Methyltetrahydropteroyltri-L-glutamate + L-Homocysteine <=> Tetrahydropteroyltri-L-glutamate + L-Methionine (R04405, EC 2.1.1.14). Catalysed by 5-methyltetrahydropteroyltriglutamate--homocysteine methyltransferase: ZMO1000.

Methionine degradation (module M00035, partly present)
(1) L-Methionine => S-Adenosyl-L-methionine. Orthophosphate + Diphosphate + S-Adenosyl-L-methionine <=> ATP + L-Methionine + H2O (R00177, EC 2.5.1.6). Catalysed by S-adenosylmethionine synthetase: ZMO0273.
(2) S-Adenosyl-L-methionine => S-Adenosyl-L-homocysteine. Reaction R04858. No gene is listed for this step.
(3) S-Adenosyl-L-homocysteine => L-Homocysteine. S-Adenosyl-L-homocysteine + H2O <=> Adenosine + L-Homocysteine (R00192, EC 3.13.2.1). Catalysed by adenosylhomocysteinase: ZMO0182.
(4) L-Serine + L-Homocysteine => L-Cystathionine. Reaction R01290. No gene is listed for this step.

Further reactions
- 5'-Methylthioadenosine => S-Methyl-5-thio-D-ribose 1-phosphate. 5'-Methylthioadenosine + Orthophosphate <=> Adenine + S-Methyl-5-thio-D-ribose 1-phosphate (R01402, EC 2.4.2.28). Catalysed by purine-nucleoside/S-methyl-5'-thioadenosine phosphorylase / adenosine deaminase: ZMO1723.
- 4-Methylthio-2-oxobutanoic acid => L-Methionine. 4-Methylthio-2-oxobutanoic acid + L-Glutamate <=> L-Methionine + 2-Oxoglutarate (R07396, EC 2.6.1.57). Catalysed by aromatic-amino-acid transaminase: ZMO0937.
- L-Homoserine => O-Acetyl-L-homoserine. Acetyl-CoA + L-Homoserine <=> CoA + O-Acetyl-L-homoserine (R01776, EC 2.3.1.31). Catalysed by homoserine O-acetyltransferase/O-succinyltransferase: ZMO0225.
- 2-Oxobutanoate <=> (S)-2-Aminobutanoate. (S)-2-Aminobutanoate + 2-Oxoglutarate <=> 2-Oxobutanoate + L-Glutamate (R10991, EC 2.6.1.42). Catalysed by branched-chain amino acid aminotransferase: ZMO0115, ZMO0913.
- (S)-2-Aminobutanoate => gamma-L-Glutamyl-L-2-aminobutyrate. ATP + L-Glutamate + (S)-2-Aminobutanoate <=> ADP + Orthophosphate + gamma-L-Glutamyl-L-2-aminobutyrate (R10993, EC 6.3.2.2). Catalysed by glutamate---cysteine ligase: ZMO1556.
- gamma-L-Glutamyl-L-2-aminobutyrate => Ophthalmate. ATP + gamma-L-Glutamyl-L-2-aminobutyrate + Glycine <=> ADP + Orthophosphate + Ophthalmate (R10994, EC 6.3.2.3). Catalysed by glutathione synthase: ZMO1913.
- O-Succinyl-L-homoserine => L-Homocysteine. O-Succinyl-L-homoserine + Hydrogen sulfide <=> L-Homocysteine + Succinate (R01288, EC 2.5.1.-). Catalysed by O-succinylhomoserine sulfhydrylase: ZMO0676.
- L-Cysteine <=> Pyruvate. L-Cysteine + H2O <=> Hydrogen sulfide + Pyruvate + Ammonia (R00782, EC 4.4.1.13). Catalysed by cysteine-S-conjugate beta-lyase: ZMO0327.
- 3-Sulfino-L-alanine <=> L-Alanine + Sulfur dioxide (R00863, EC 4.1.1.12). Catalysed by aspartate 4-decarboxylase: ZMO1682.
- 3-Sulfino-L-alanine => 3-Sulfinylpyruvate. 3-Sulfino-L-alanine + 2-Oxoglutarate <=> 3-Sulfinylpyruvate + L-Glutamate (R02619, EC 2.6.1.1). Catalysed by aspartate aminotransferase: ZMO0342.
- Mercaptopyruvate => Pyruvate. Mercaptopyruvate + Thioredoxin <=> Hydrogen sulfide + Pyruvate + Thioredoxin disulfide (R03105, EC 2.8.1.2). Catalysed by thiosulfate/3-mercaptopyruvate sulfurtransferase: ZMO1460.
- L-Cysteine <=> Mercaptopyruvate. L-Cysteine + 2-Oxoglutarate <=> Mercaptopyruvate + Glutamate (R00896, EC 2.6.1.1). Catalysed by aspartate aminotransferase: ZMO0342.
- L-Cysteate <=> 3-Sulfopyruvate. L-Cysteate + 2-Oxoglutarate <=> 3-Sulfopyruvate + L-Glutamate (R02433, EC 2.6.1.1). Catalysed by aspartate aminotransferase: ZMO0342.
- L-Cystine => Thiocysteine. L-Cystine + H2O <=> Pyruvate + Ammonia + Thiocysteine (R02408, EC 4.4.1.13). Catalysed by cysteine-S-conjugate beta-lyase: ZMO0327.
- L-Serine => Dehydroalanine. L-Serine <=> Dehydroalanine + H2O (R00590, EC 4.3.1.17). Catalysed by L-serine dehydratase: ZMO0189.
- O-Phospho-L-serine <=> 3-Phosphonooxypyruvate. O-Phospho-L-serine + 2-Oxoglutarate <=> 3-Phosphonooxypyruvate + L-Glutamate (R04173, EC 2.6.1.52). Catalysed by phosphoserine aminotransferase: ZMO1684.
- 3-Phosphonooxypyruvate <=> 3-Phospho-D-glycerate. 3-Phospho-D-glycerate + NAD+ <=> 3-Phosphonooxypyruvate + NADH + H+ (R01513, EC 1.1.1.95). Catalysed by D-3-phosphoglycerate dehydrogenase / 2-oxoglutarate reductase: ZMO1685.
- O-Phospho-L-serine => L-Cysteine. O-Phospho-L-serine + Hydrogen sulfide <=> L-Cysteine + Orthophosphate (R07274, EC 2.5.1.47). Catalysed by cysteine synthase: ZMO0748, ZMO0821.
- L-Methionine S-oxide => L-Methionine. L-Methionine + Thioredoxin disulfide + H2O <=> L-Methionine S-oxide + Thioredoxin (R02025, EC 1.8.4.14). Catalysed by L-methionine (R)-S-oxide reductase: ZMO0507.

Compounds on the reference map, across all species
S-Adenosyl-L-methionine; S-Adenosyl-L-homocysteine; Pyruvate; L-Alanine; L-Aspartate; Glutathione; Sulfate; L-Serine; L-Methionine; Sulfite; L-Cysteine; 2-Oxobutanoate; L-Homocysteine; 5'-Methylthioadenosine; 3-Phospho-D-glycerate; L-Homoserine; Hydrogen sulfide; Methanethiol; L-Aspartate 4-semialdehyde; L-Cystine; L-Cysteate; 3-Sulfino-L-alanine; D-Cysteine; Mercaptopyruvate; O-Acetyl-L-serine; O-Phospho-L-serine; O-Acetyl-L-homoserine; O-Phospho-L-homoserine; O-Succinyl-L-homoserine; S-Adenosylmethioninamine; 4-Methylthio-2-oxobutanoic acid; 1-Aminocyclopropane-1-carboxylate; L-Homocystine; Thiocysteine; Dehydroalanine; L-Cystathionine; (S)-2-Aminobutanoate; L-Methionine S-oxide; 4-Phospho-L-aspartate; 5-Methylthio-D-ribose; N-Formylmethionine; 3-Phosphonooxypyruvate; S-Inosyl-L-homocysteine; S-Ribosyl-L-homocysteine; S-Methyl-5-thio-D-ribose 1-phosphate; S-Methyl-5-thio-D-ribulose 1-phosphate; Nicotianamine; Aminoacyl-L-methionine; S-Glutathionyl-L-cysteine; 3-Sulfinylpyruvate; 3-Sulfopyruvate; 3-Mercaptolactate; S-Sulfo-L-cysteine; Ethylene; 3-(Methylthio)propanoate; Sulfur dioxide; 1-Deoxy-D-xylulose 5-phosphate; HSO3-; (S)-3-Sulfolactate; (2R)-3-Sulfolactate; 1,2-Dihydroxy-5-(methylthio)pent-1-en-3-one; 2,3-Diketo-5-methylthiopentyl-1-phosphate; 2-Hydroxy-3-keto-5-methylthiopentenyl-1-phosphate; N-Acyl-L-homoserine lactone; 5'-S-Methyl-5'-thioinosine; gamma-L-Glutamyl-L-2-aminobutyrate; Ophthalmate; S-Methyl-1-thio-D-xylulose 5-phosphate

Modules complete in this genome
- Cysteine biosynthesis, serine => cysteine (M00021)

Related pathways
- Glycolysis / Gluconeogenesis; Alanine, aspartate and glutamate metabolism; Glycine, serine and threonine metabolism; Valine, leucine and isoleucine biosynthesis; Glutathione metabolism; Pyruvate metabolism; Propanoate metabolism; Pantothenate and CoA biosynthesis; Terpenoid backbone biosynthesis; Sulfur metabolism
